Cardiolipin Biosynthesis CL(22:5(7Z,10Z,13Z,16Z,19Z)/16:1(9Z)/22:5(4Z,7Z,10Z,13Z,16Z)/22:5(7Z,10Z,13Z,16Z,19Z)) (SMP0690037)

Organism: Rattus norvegicus
Category: Metabolite Pathway / Metabolic

Description:
Cardiolipin (CL) is an important component of the inner mitochondrial membrane where it constitutes about 20% of the total lipid composition. It is essential for the optimal function of numerous enzymes that are involved in mitochondrial energy metabolism (Wikipedia). Cardiolipin biosynthesis occurs mainly in the mitochondria, but there also exists an alternative synthesis route for CDP-diacylglycerol that takes place in the endoplasmic reticulum. This second route may supplement this pathway. All membrane-localized enzymes are coloured dark green in the image. First, dihydroxyacetone phosphate (or glycerone phosphate) from glycolysis is used by the cytosolic enzyme glycerol-3-phosphate dehydrogenase [NAD(+)] to synthesize sn-glycerol 3-phosphate. Second, the mitochondrial outer membrane enzyme glycerol-3-phosphate acyltransferase esterifies an acyl-group to the sn-1 position of sn-glycerol 3-phosphate to form 1-acyl-sn-glycerol 3-phosphate (lysophosphatidic acid or LPA). Third, the enzyme 1-acyl-sn-glycerol-3-phosphate acyltransferase converts LPA into phosphatidic acid (PA or 1,2-diacyl-sn-glycerol 3-phosphate) by esterifying an acyl-group to the sn-2 position of the glycerol backbone. PA is then transferred to the inner mitochondrial membrane to continue cardiolipin synthesis. Fourth, magnesium-dependent phosphatidate cytidylyltransferase catalyzes the conversion of PA into CDP-diacylglycerol. Fifth, CDP-diacylglycerol--glycerol-3-phosphate 3-phosphatidyltransferase synthesizes phosphatidylglycerophosphate (PGP). Sixth, phosphatidylglycerophosphatase and protein-tyrosine phosphatase dephosphorylates PGP to form phosphatidylglycerol (PG). Last, cardiolipin synthase catalyzes the synthesis of cardiolipin by transferring a phosphatidyl group from a second CDP-diacylglycerol to PG. It requires a divalent metal cation cofactor.

References:
PMID 15057822, PMID 22673903, PMID 15489334, PMID 15632090